KBase model GCF_000236705.1: Methane metabolism
Organism: Owenweeksia hongkongensis DSM 17368
3 reactions and 3 genes.
The model file names no subsystems; reactions are grouped by the subsystem or pathway that their identifiers have in BiGG, VMH, KEGG or MetaCyc, so a group may be only a fragment of its pathway.

reaction | equation | compartment | EC | gene rule | PMID
rxn00545_c0: ATP:D-fructose-6-phosphate 1-phosphotransferase | ATP + D-fructose-6-phosphate <-> ADP + H+ + D-fructose-1,6-bisphosphate | cytosol | 2.7.1.11 | OWEHO_RS06550 | -
rxn00549_c0: D-Fructose-1,6-bisphosphate 1-phosphohydrolase | H2O + D-fructose-1,6-bisphosphate -> Phosphate + D-fructose-6-phosphate | cytosol | 3.1.3.11 | OWEHO_RS08310 | -
rxn00786_c0: D-fructose-1,6-bisphosphate D-glyceraldehyde-3-phosphate-lyase (glycerone-phosphate-forming) | D-fructose-1,6-bisphosphate <-> Glycerone-phosphate + Glyceraldehyde3-phosphate | cytosol | 4.1.2.13 | OWEHO_RS07455 | -

Genes: OWEHO_RS06550, OWEHO_RS08310, OWEHO_RS07455